Beta oxidation of unsaturated fatty acids (n-7) (peroxisomal) in Homo sapiens
Subsystem of blankName (saracardoso/Metabolic_Models), a genome-scale metabolic model of Homo sapiens. It holds 8 reactions and 9 genes.

1. MAR03356, EC 1.3.3.6
   (13Z)-eicosenoyl-CoA + O2 → H2O2 + trans,cis-2,13-eicosadienoyl-CoA  (peroxisome)
   Genes: ACOX3 or ACOX1 Closed in the default model.

2. MAR03357, EC 4.2.1.17
   H2O + trans,cis-2,13-eicosadienoyl-CoA → 3(S)-hydroxy-13-cis-eicosenoyl-CoA  (peroxisome)
   Genes: HADHA and EHHADH and ECI1 and ECI2 Closed in the default model.

3. MAR03358, EC 1.1.1.35, 1.1.1.211
   3(S)-hydroxy-13-cis-eicosenoyl-CoA + NAD+ → 3-oxo-13-cis-eicosenoyl-CoA + H+ + NADH  (peroxisome)
   Genes: ACAA1 and EHHADH and HSD17B4 Closed in the default model.

4. MAR03359, EC 2.3.1.16
   3-oxo-13-cis-eicosenoyl-CoA + CoA → acetyl-CoA + cis-vaccenoyl-CoA  (peroxisome)
   Genes: ACAA1 and MYO5B Closed in the default model.

5. MAR03360, EC 1.3.3.6
   cis-vaccenoyl-CoA + O2 → H2O2 + trans,cis-octadeca-2,11-dienoyl-CoA  (peroxisome)
   Genes: ACOX3 or ACOX1 Closed in the default model.

6. MAR03361, EC 4.2.1.17
   H2O + trans,cis-octadeca-2,11-dienoyl-CoA → (S)-3-hydroxy-11-cis-octadecenoyl-CoA  (peroxisome)
   Genes: HADHA and EHHADH and ECI1 and ECI2 Closed in the default model.

7. MAR03362, EC 1.1.1.35, 1.1.1.211
   (S)-3-hydroxy-11-cis-octadecenoyl-CoA + NAD+ → 3-oxo-11-cis-octadecenoyl-CoA + H+ + NADH  (peroxisome)
   Genes: ACAA1 and EHHADH and HSD17B4 Closed in the default model.

8. MAR03363, EC 2.3.1.16
   3-oxo-11-cis-octadecenoyl-CoA + CoA → acetyl-CoA + palmitoleoyl-CoA  (peroxisome)
   Genes: ACAA1 and MYO5B Closed in the default model.

Genes: ACOX3, ACOX1, HADHA, EHHADH, ECI1, ECI2, ACAA1, HSD17B4, MYO5B